Drug metabolism in Enterococcus sp GMD2E
Subsystem of AGORA2 Enterococcus sp GMD2E, a genome-scale metabolic model of Enterococcus sp GMD2E, version 2.01. It holds 4 reactions and 2 genes.

reaction | equation | compartment | EC | gene rule | PMID
Chloramphenicol Microbiota nitroreduction | Chloramphenicol + H+ + NADPH <=> H2O + NADP+ + Nitrosochloramphenicol | cytosol | - | 1169666.3.1466.peg | -
Clonazepam Microbiota nitroreduction | Clonazepam + 3 H+ + 3 NADPH <=> 7-Aminoclonazepam + 2 H2O + 3 NADP+ | cytosol | - | 1169666.3.1466.peg | -
Cytidine Deaminase (Gemcitabine) | Gemcitabine + H2O + H+ => 2,2-Difluorodeoxyuridine + Ammonium | cytosol | - | 1169666.3.1240.peg | -
Nitrazepam Microbiota nitroreduction | 3 H+ + 3 NADPH + Nitrazepam, Benzalin, Neozepam <=> 7-Amino Nitrozepam + 2 H2O + 3 NADP+ | cytosol | - | 1169666.3.1466.peg | -